COA SYNTHESIS in an organism or community that the file does not name
Subsystem of MegaModel for ASV00155 from 3 GCFs (ModelSEED/ProjectNotebooks), a genome-scale metabolic model of an organism or community that the file does not name. It holds 3 reactions and 5 genes.
The model file names no subsystems; reactions are grouped by the subsystem or pathway that their identifiers have in BiGG, VMH, KEGG or MetaCyc, so a group may be only a fragment of its pathway.

1. 2 dehydropantoate 2 reductase (DPRr), EC 1.1.1.169
   2-Dehydropantoate + proton + Nicotinamide adenine dinucleotide phosphate - reduced <=> (R)-Pantoate + Nicotinamide adenine dinucleotide phosphate  (cytosol)
   Genes: AW18_RS04155 or AW18_RS04160 or AW18_RS07155
   MetaNetX MNXR1788

2. Phosphopantetheine Adenylyltransferase (Ec 2.7.7.3) (PTPAT)
   ATP + proton + Pantetheine 4-phosphate => Dephospho-CoA + Diphosphate  (cytosol)
   Genes: AW18_RS03300
   MetaNetX MNXR4514

3. (R)-4-Phosphopantothenate:L-Cysteine Ligase Ec:6.3.2.5 (r0671)
   D-4-Phosphopantothenate + CTP + L-cysteine => N-((R)-4-Phosphopantothenoyl)-L-cysteine + CMP + proton + Diphosphate  (cytosol)
   Genes: AW18_RS07300
   MetaNetX MNXR4400

Genes: AW18_RS04155, AW18_RS04160, AW18_RS07155, AW18_RS03300, AW18_RS07300